One subsystem of KB1 (AGStecher/OMM12-Resource), a genome-scale metabolic model of Enterococcus faecalis: 5 reactions and 2 genes.

reaction | equation | compartment | EC | gene rule | PMID
Allantoin amidohydrolase | H2O + Allantoin → Allantoate | cytosol | 3.5.2.5 | QQR13113_1 | -
allantoate amidinohydrolase (decarboxylating) | H2O + 2 H+ + Allantoate → CO2 + NH3 + Ureidoglycine | cytosol | 3.5.3.9 | QQR13112_1 | -
allantoate amidohydrolase | 2 H2O + 2 H+ + Allantoate → CO2 + 2 NH3 + Ureidoglycolate | cytosol | 3.5.3.9 | QQR13112_1 | -
Allantoin amidohydrolase | H2O + (R)-Allantoin → Allantoate | cytosol | 3.5.2.5 | QQR13113_1 | -
(S)(+)-Allantoin amidohydrolase | H2O + (S)-(+)-allantoin → Allantoate | cytosol | 3.5.2.5 | QQR13113_1 | -

Subsystem: allantoin degradation to ureidoglycolate II (ammonia producing)